AGORA2 Bifidobacterium breve MCC 1604: Cell wall biosynthesis
Organism: Bifidobacterium breve MCC 1604
48 reactions and 16 genes.

1. CDP-glycerol polyglycerophosphate glycerophosphotransferase (CDPGLYCGPT)
   N-Acetyl-beta-D-mannosaminyl-1,4-N-acetyl-D- glucosaminyldiphosphoundecaprenol + 45 CDPglycerol <=> 45 CMP + 45 H+ + Prenol-45n teichoic acid  (cytosol)

2. D-alanine-polyphosphoribitol ligase (ALAPGPL)
   45 D-alanine + 45 ATP + Prenol-45n teichoic acid => 45 AMP + 45 H2O + 45 Diphosphate + Prenol-45n teichoic acid-alanine substituted  (cytosol)

3. Teichoic acid D-alanine substituted export (TECAAE)
   Peptidoglycan polymer (n-1 subunits) + Prenol-45n teichoic acid-alanine substituted <=> glycerol teichoic acid (n=45), linked, D-ala substituted + Undecaprenyl phosphate  (cytosol)
   Genes: unknown gene and BBM1604_RS07375

4. UDP-N-acetylglucosamine:undecaprenylphosphate N-acetylglucosamine -1-phosphate transferase (ACGAMT), EC 2.7.8.33
   UDP-N-acetyl-alpha-D-glucosamine(2-) + Undecaprenyl phosphate => UMP + Undecaprenyl diphospho N-acetyl-glucosamine  (cytosol)
   Genes: BBM1604_RS00995

5. Minor teichoic acid synthesis (n=30) (TECA4S)
   H2O + 30 UDP-N-acetyl-D-galactosamine(2-) + 30 UDPglucose <=> minor teichoic acid (acetylgalactosamine glucose phosphate, n=30) + 30 UDP + 30 UMP  (cytosol)

6. phospho-N-acetylmuramoyl-pentapeptide-transferase (gamma-glutamate) (PAPPT2), EC 2.7.8.13
   UDP-N-acetylmuramoyl-L-alanyl-gamma-D-glutamyl-L-lysyl-D-alanyl-D-alanine + Undecaprenyl phosphate => Undecaprenyl-diphospho-N-acetylmuramoyl-L-alanyl-gamma-D-glutamyl-L-lysyl-D-alanyl-D-alanine + UMP  (cytosol)
   Genes: BBM1604_RS02920

7. UDP-N-acetylglucosamine-N-acetylmuramyl-(pentapeptide)pyrophosphoryl-undecaprenol N-acetylglucosamine transferase (UAGPT2), EC 2.4.1.227
   Undecaprenyl-diphospho-N-acetylmuramoyl-L-alanyl-gamma-D-glutamyl-L-lysyl-D-alanyl-D-alanine + UDP-N-acetyl-alpha-D-glucosamine(2-) => H+ + Undecaprenyl-diphospho-N-acetylmuramoyl-(N-acetylglucosamine)-L-alanyl-gamma-D-glutamyl-L-lysyl-D-alanyl-D-alanine + UDP  (cytosol)
   Genes: BBM1604_RS02905

8. glutamine synthetase (uaaGgla) (GLNSP2), EC 6.3.1.2
   ATP + Ammonium + Undecaprenyl-diphospho-N-acetylmuramoyl-(N-acetylglucosamine)-L-alanyl-gamma-D-glutamyl-L-lysyl-D-alanyl-D-alanine => ADP + H+ + phosphate + Undecaprenyl-diphospho-N-acetylmuramoyl-(N-acetylglucosamine)-L-alanyl-D-isoglutaminyl-L-lysyl-D-alanyl-D-alanine  (cytosol)
   Genes: BBM1604_RS05845 or BBM1604_RS03010

9. phospho-N-acetylmuramoyl-pentapeptide-transferase (meso-2,6-diaminopimelate) (PAPPT3), EC 2.7.8.13
   Undecaprenyl phosphate + UDP-N-acetylmuramoyl-L-alanyl-D-glutamyl-meso-2,6-diaminopimeloyl-D-alanyl-D-alanine => Undecaprenyl-diphospho-N-acetylmuramoyl-L-alanyl-D-glutamyl-meso-2,6-diaminopimeloyl-D-alanyl-D-alanine + UMP  (cytosol)
   Genes: BBM1604_RS02920

10. UDP-N-acetylglucosamine-N-acetylmuramyl-(pentapeptide)pyrophosphoryl-undecaprenol N-acetylglucosamine transferase (UAGPT3), EC 2.4.1.227
   UDP-N-acetyl-alpha-D-glucosamine(2-) + Undecaprenyl-diphospho-N-acetylmuramoyl-L-alanyl-D-glutamyl-meso-2,6-diaminopimeloyl-D-alanyl-D-alanine => H+ + Undecaprenyl-diphospho-N-acetylmuramoyl-(N-acetylglucosamine)-L-ala-D-glu-meso-2,6-diaminopimeloyl-D-ala-D-ala + UDP  (cytosol)
   Genes: BBM1604_RS02905

11. glutamine synthetase (uaagmda) (GLNSP3), EC 6.3.1.2
   ATP + Ammonium + Undecaprenyl-diphospho-N-acetylmuramoyl-(N-acetylglucosamine)-L-ala-D-glu-meso-2,6-diaminopimeloyl-D-ala-D-ala => ADP + H+ + phosphate + Undecaprenyl-diphospho-N-acetylmuramoyl-(N-acetylglucosamine)-L-alanyl-D-glutaminyl-meso-2,6-diaminopimeloyl-D-alanyl-D-alanine  (cytosol)
   Genes: BBM1604_RS03010 or BBM1604_RS05845

12. Peptidoglycan subunit synthesis (PEPGLY)
   Peptidoglycan polymer (n-1 subunits) + H+ + Undecaprenyl-diphospho-N-acetylmuramoyl-(N-acetylglucosamine)-L-ala-D-glu-meso-2,6-diaminopimeloyl-D-ala-D-ala => Peptidoglycan polymer (n subunits) + CO2 + Undecaprenyl diphosphate  (cytosol)
   Genes: BBM1604_RS03620

13. undecaprenyl-diphosphatase (UDCPDP), EC 3.6.1.27
   H2O + Undecaprenyl diphosphate => H+ + phosphate + Undecaprenyl phosphate  (cytosol)
   Genes: BBM1604_RS01655

14. Teichoic acid glucose substituted export (TECAGE)
   Peptidoglycan polymer (n-1 subunits) + Prenol-45n teichoic acid-glucose substituted <=> glycerol teichoic acid (n=45), linked, glucose substituted + Undecaprenyl phosphate  (cytosol)
   Genes: unknown gene and BBM1604_RS07375

15. Teichoic acid unsubstituted export (TECAUE)
   Peptidoglycan polymer (n-1 subunits) + Prenol-45n teichoic acid <=> glycerol teichoic acid (n=45), linked, unsubstituted + Undecaprenyl phosphate  (cytosol)
   Genes: unknown gene and BBM1604_RS07375

16. Polyglycerol-phosphate alpha-glucosyltransferase (PGPGT)
   Prenol-45n teichoic acid + 45 UDPglucose <=> 45 H+ + Prenol-45n teichoic acid-glucose substituted + 45 UDP  (cytosol)

17. glucosamine-1-phosphate N-acetyltransferase (G1PACT), EC 2.3.1.157
   Acetyl-CoA + D-Glucosamine 1-phosphate => N-Acetyl-D-glucosamine 1-phosphate + CoA + H+  (cytosol)
   Genes: BBM1604_RS04975 and BBM1604_RS04975

18. glutamine synthetase (uaaAgld) (GLNSP1), EC 6.3.1.2
   ATP + Ammonium + Undecaprenyl-diphospho-N-acetylmuramoyl-(N-acetylglucosamine)-L-alanyl-D-glutamyl-L-lysyl-D-alanyl-D-alanine => ADP + H+ + phosphate + Undecaprenyl-diphospho-N-acetylmuramoyl-(N-acetylglucosamine)-L-alanyl-D-glutaminyl-L-lysyl-D-alanyl-D-alanine  (cytosol)
   Genes: BBM1604_RS03010 or BBM1604_RS05845

19. isoheptadecanoyl-UDP-glucosyltransferase (monoglucosyl) (IHDUDPMG)
   1,2-Diisoheptadecanoyl-sn-glycerol + UDPglucose <=> H+ + Monoglucosyl-1,2 diisoheptadecanoylglycerol + UDP  (cytosol)

20. isoheptadecanoyl-UDP-glucosyltransferase (diglucosyl) (IHDUDPG)
   Monoglucosyl-1,2 diisoheptadecanoylglycerol + UDPglucose <=> Diglucosyl-1,2 diisoheptadecanoylglycerol + H+ + UDP  (cytosol)

21. isoheptadecanoyl-lipoteichoic acid synthesis (n=24), linked, unsubstituted (TECA1SI17), EC 2.7.8.12
   24 CDPglycerol + Diglucosyl-1,2 diisoheptadecanoylglycerol <=> 24 CMP + 24 H+ + Isoheptadecanoyllipoteichoic acid (n=24), linked, unsubstituted  (cytosol)

22. Isoheptadecanoyl-lipoteichoic acid synthesis n=24 linked glucose substituted (TECA2SI17)
   Isoheptadecanoyllipoteichoic acid (n=24), linked, unsubstituted + 24 UDPglucose <=> 24 H+ + Isoheptadecanoyllipoteichoic acid (n=24), linked, glucose substituted + 24 UDP  (cytosol)

23. Isoheptadecanoyl-lipoteichoic acid synthesis n=24 unlinked D-alanine substituted (TECA3SI17)
   24 D-alanine + 24 ATP + Isoheptadecanoyllipoteichoic acid (n=24), linked, unsubstituted => 24 AMP + 24 H2O + Isoheptadecanoyllipoteichoic acid (n=24), linked, D-alanine substituted + 24 Diphosphate  (cytosol)

24. isoheptadecanoyl-lipoteichoic acid synthesis (n=24), linked, N-acetylglucosamine substituted (TECA5SI17), EC 2.7.8.-
   Isoheptadecanoyllipoteichoic acid (n=24), linked, unsubstituted + 24 UDP-N-acetyl-alpha-D-glucosamine(2-) <=> 24 H+ + Isoheptadecanoyllipoteichoic acid (n=24), linked, N-acetyl-D-glucosamine + 24 UDP  (cytosol)
   Genes: BBM1604_RS00995

25. phosphoglucosamine mutase (PGAMT), EC 5.4.2.10
   D-Glucosamine 1-phosphate <=> D-Glucosamine 6-phosphate  (cytosol)
   Genes: BBM1604_RS05455

26. Stearoyl-UDP-glucosyltransferase monoglucosyl (SUDPMGT)
   1,2-Diacyl-sn-glycerol (dioctadecanoyl, n-C18:0) + UDPglucose => H+ + Monoglucosyl-1,2 distearoylglycerol + UDP  (cytosol)

27. Stearoyl-UDP-glucosyltransferase diglucosyl (SUDPDGT)
   Monoglucosyl-1,2 distearoylglycerol + UDPglucose => Diglucosyl-1,2 distearoylglycerol + H+ + UDP  (cytosol)

28. stearoyl-lipoteichoic acid synthesis (n=24), linked, unsubstituted (TECA1S180), EC 2.7.8.12
   24 CDPglycerol + Diglucosyl-1,2 distearoylglycerol <=> 24 CMP + 24 H+ + Stearoyllipoteichoic acid (n=24), linked, unsubstituted  (cytosol)

29. Stearoyl-lipoteichoic acsd synthesis n=24 linked glucose substituted (TECA2S180)
   Stearoyllipoteichoic acid (n=24), linked, unsubstituted + 24 UDPglucose <=> 24 H+ + Stearoyllipoteichoic acid (n=24), linked, glucose substituted + 24 UDP  (cytosol)

30. Stearoyl-lipoteichoic acid synthesis n=24 unlinked D-alanine substituted (TECA3S180)
   24 D-alanine + 24 ATP + Stearoyllipoteichoic acid (n=24), linked, unsubstituted => 24 AMP + 24 H2O + 24 Diphosphate + Stearoyllipoteichoic acid (n=24), linked, D-alanine substituted  (cytosol)

31. stearoyl-lipoteichoic acid synthesis (n=24), linked, N-acetylglucosamine substituted (TECA5S180), EC 2.7.8.-
   Stearoyllipoteichoic acid (n=24), linked, unsubstituted + 24 UDP-N-acetyl-alpha-D-glucosamine(2-) <=> 24 H+ + Stearoyllipoteichoic acid (n=24), linked, N-acetyl-D-glucosamine + 24 UDP  (cytosol)
   Genes: BBM1604_RS00995

32. DTDP-4-Dehydrorhamnose 3, 5-Epimerase (TDPDRE), EC 5.1.3.13
   dTDP-4-dehydro-6-deoxy-alpha-D-glucose(2-) => dTDP-4-dehydro-6-deoxy-L-mannose(2-)  (cytosol)
   Genes: BBM1604_RS07360

33. anteisoheptadecanoyl-lipoteichoic acid synthesis (n=24), linked, unsubstituted (TECA1SAI17), EC 2.7.8.12
   24 CDPglycerol + Diglucosyl-1,2 dianteisoheptadecanoylglycerol <=> Anteisoheptadecanoyllipoteichoic acid (n=24), linked, unsubstituted + 24 CMP + 24 H+  (cytosol)

34. Anteisoheptadecanoyl-lipoteichoic acid synthesis n=24 linked glucose substituted (TECA2SAI17)
   Anteisoheptadecanoyllipoteichoic acid (n=24), linked, unsubstituted + 24 UDPglucose <=> Anteisoheptadecanoyllipoteichoic acid (n=24), linked, glucose substituted + 24 H+ + 24 UDP  (cytosol)

35. Anteisoheptadecanoyl-lipoteichoic acid synthesis n=24 unlinked D-alanine substituted (TECA3SAI17)
   Anteisoheptadecanoyllipoteichoic acid (n=24), linked, unsubstituted + 24 D-alanine + 24 ATP => Anteisoheptadecanoyllipoteichoic acid (n=24), linked, D-alanine substituted + 24 AMP + 24 H2O + 24 Diphosphate  (cytosol)

36. anteisoheptadecanoyl-lipoteichoic acid synthesis (n=24), linked, N-acetylglucosamine substituted (TECA5SAI17), EC 2.7.8.-
   Anteisoheptadecanoyllipoteichoic acid (n=24), linked, unsubstituted + 24 UDP-N-acetyl-alpha-D-glucosamine(2-) <=> Anteisoheptadecanoyllipoteichoic acid (n=24), linked, N-acetyl-D-glucosamine + 24 H+ + 24 UDP  (cytosol)
   Genes: BBM1604_RS00995

37. myristoyl-lipoteichoic acid synthesis (n=24), linked, N-acetylglucosamine substituted (TECA5S140), EC 2.7.8.-
   Myristoyllipoteichoic acid (n=24), linked, unsubstituted + 24 UDP-N-acetyl-alpha-D-glucosamine(2-) <=> 24 H+ + Myristoyllipoteichoic acid (n=24), linked, N-acetyl-D-glucosamine + 24 UDP  (cytosol)
   Genes: BBM1604_RS00995

38. palmitoyl-lipoteichoic acid synthesis (n=24), linked, N-acetylglucosamine substituted (TECA5S160), EC 2.7.8.-
   Palmitoyllipoteichoic acid (n=24), linked, unsubstituted + 24 UDP-N-acetyl-alpha-D-glucosamine(2-) <=> 24 H+ + Palmitoyllipoteichoic acid (n=24), linked, N-acetyl-D-glucosamine + 24 UDP  (cytosol)
   Genes: BBM1604_RS00995

39. anteisopentadecanoyl-lipoteichoic acid synthesis (n=24), linked, N-acetylglucosamine substituted (TECA5SAI15), EC 2.7.8.-
   Anteisopentadecanoyllipoteichoic acid (n=24), linked, unsubstituted + 24 UDP-N-acetyl-alpha-D-glucosamine(2-) <=> Anteisopentadecanoyllipoteichoic acid (n=24), linked, N-acetyl-D-glucosamine + 24 H+ + 24 UDP  (cytosol)
   Genes: BBM1604_RS00995

40. isotetradecanoyl-lipoteichoic acid synthesis (n=24), linked, N-acetylglucosamine substituted (TECA5SI14), EC 2.7.8.-
   Isotetradecanoyllipoteichoic acid (n=24), linked, unsubstituted + 24 UDP-N-acetyl-alpha-D-glucosamine(2-) <=> 24 H+ + Isotetradecanoyllipoteichoic acid (n=24), linked, N-acetyl-D-glucosamine + 24 UDP  (cytosol)
   Genes: BBM1604_RS00995

41. isopentadecanoyl-lipoteichoic acid synthesis (n=24), linked, N-acetylglucosamine substituted (TECA5SI15), EC 2.7.8.-
   Isopentadecanoyllipoteichoic acid (n=24), linked, unsubstituted + 24 UDP-N-acetyl-alpha-D-glucosamine(2-) <=> 24 H+ + Isopentadecanoyllipoteichoic acid (n=24), linked, N-acetyl-D-glucosamine + 24 UDP  (cytosol)
   Genes: BBM1604_RS00995

42. isohexadecanoyl-lipoteichoic acid synthesis (n=24), linked, N-acetylglucosamine substituted (TECA5SI16), EC 2.7.8.-
   Isohexadecanoyllipoteichoic acid (n=24), linked, unsubstituted + 24 UDP-N-acetyl-alpha-D-glucosamine(2-) <=> 24 H+ + Isohexadecanoyllipoteichoic acid (n=24), linked, N-acetyl-D-glucosamine + 24 UDP  (cytosol)
   Genes: BBM1604_RS00995

43. UDP-N-acetylenolpyruvoylglucosamine reductase (UAPGR), EC 1.1.1.158
   H+ + NADPH + UDP-N-acetyl-3-O-(1-carboxyvinyl)-D-glucosamine => NADP+ + UDP-N-acetylmuramate  (cytosol)
   Genes: BBM1604_RS00120 or BBM1604_RS09095

44. UDP-N-acetylmuramoyl-L-alanine synthetase (UAMAS), EC 6.3.2.8
   L-alanine + ATP + UDP-N-acetylmuramate => ADP + H+ + phosphate + UDP-N-acetylmuramoyl-L-alanine  (cytosol)
   Genes: BBM1604_RS02900

45. UDP-N-acetylmuramoyl-L-alanyl-D-glutamate synthetase (UAMAGS), EC 6.3.2.9
   ATP + D-Glutamate + UDP-N-acetylmuramoyl-L-alanine => ADP + H+ + phosphate + UDP-N-acetylmuramoyl-L-alanyl-D-glutamate  (cytosol)
   Genes: BBM1604_RS02915

46. UDP-N-acetylmuramoyl-L-alanyl-D-glutamyl-meso-2,6-diaminopimelate synthetase (UAAGDS), EC 6.3.2.13
   meso-2,6-Diaminoheptanedioate + ATP + UDP-N-acetylmuramoyl-L-alanyl-D-glutamate => ADP + H+ + phosphate + UDP-N-acetylmuramoyl-L-alanyl-D-gamma-glutamyl-meso-2,6-diaminopimelate  (cytosol)
   Genes: BBM1604_RS02930

47. UDP-N-acetylmuramoyl-L-alanyl-D-glutamyl-meso-2,6-diaminopimeloyl-D-alanyl-D-alanine synthetase (UGMDDS), EC 6.3.2.15
   D-Alanyl-D-alanine + ATP + UDP-N-acetylmuramoyl-L-alanyl-D-gamma-glutamyl-meso-2,6-diaminopimelate => ADP + H+ + phosphate + UDP-N-acetylmuramoyl-L-alanyl-D-glutamyl-meso-2,6-diaminopimeloyl-D-alanyl-D-alanine  (cytosol)

48. Undecaprenyl diphosphate synthase (UDCPDPS), EC 2.5.1.31
   Farnesyl diphosphate + 8 Isopentenyl diphosphate => 8 Diphosphate + Undecaprenyl diphosphate  (cytosol)